Pathway: Microbial metabolism in diverse environments - Shewanella psychrotolerans (part 1 of 2)
KEGG pathway spsj01120
Organism: Shewanella psychrotolerans (Prokaryotes > Bacteria > other Gammaproteobacteria > Shewanella)
Genes are placed on KEGG's reference pathway by orthology. The organism may not use every step.
Only part of this genome's gene assignments is listed here.
Class: Pathway map

[Pentose phosphate pathway (Pentose phosphate cycle) (module M00004, complete in this genome)]
1. beta-D-Glucose 6-phosphate <=> D-Glucono-1,5-lactone 6-phosphate. beta-D-Glucose 6-phosphate + NADP+ <=> D-Glucono-1,5-lactone 6-phosphate + NADPH + H+ (R02736, EC 1.1.1.363, 1.1.1.49). Catalysed by glucose-6-phosphate 1-dehydrogenase: zwf (K0I62_10550). Alternatively: beta-D-Glucose 6-phosphate + NAD+ <=> D-Glucono-1,5-lactone 6-phosphate + NADH + H+ (R10907, EC 1.1.1.363). Catalysed by glucose-6-phosphate 1-dehydrogenase: zwf.
2. D-Glucono-1,5-lactone 6-phosphate <=> 6-Phospho-D-gluconate. D-Glucono-1,5-lactone 6-phosphate + H2O <=> 6-Phospho-D-gluconate (R02035, EC 3.1.1.31). Catalysed by 6-phosphogluconolactonase: pgl (K0I62_10545).
3. 6-Phospho-D-gluconate <=> D-Ribulose 5-phosphate. 6-Phospho-D-gluconate + NADP+ <=> D-Ribulose 5-phosphate + CO2 + NADPH + H+ (R01528, EC 1.1.1.44). Catalysed by 6-phosphogluconate dehydrogenase: gndA (K0I62_06420). Alternatively: 6-Phospho-D-gluconate + NAD+ <=> D-Ribulose 5-phosphate + CO2 + NADH + H+ (R10221, EC 1.1.1.343). Catalysed by 6-phosphogluconate dehydrogenase: gndA.
4. D-Ribulose 5-phosphate <=> D-Xylulose 5-phosphate (R01529, EC 5.1.3.1). Catalysed by ribulose-phosphate 3-epimerase: rpe (K0I62_01070).
5. From the product of step 3: D-Ribulose 5-phosphate <=> D-Ribose 5-phosphate. D-Ribose 5-phosphate <=> D-Ribulose 5-phosphate (R01056, EC 5.3.1.6). Catalysed by ribose 5-phosphate isomerase A: rpiA (K0I62_03820).
6. D-Ribose 5-phosphate + D-Xylulose 5-phosphate <=> Sedoheptulose 7-phosphate + D-Glyceraldehyde 3-phosphate. Sedoheptulose 7-phosphate + D-Glyceraldehyde 3-phosphate <=> D-Ribose 5-phosphate + D-Xylulose 5-phosphate (R01641, EC 2.2.1.1). Catalysed by transketolase: tkt (K0I62_15675).
7. Sedoheptulose 7-phosphate + D-Glyceraldehyde 3-phosphate <=> D-Erythrose 4-phosphate + D-Fructose 6-phosphate (R08575, EC 2.2.1.2). Catalysed by transaldolase: tal (K0I62_14600).
8. D-Erythrose 4-phosphate + D-Xylulose 5-phosphate <=> D-Fructose 6-phosphate + D-Glyceraldehyde 3-phosphate. D-Fructose 6-phosphate + D-Glyceraldehyde 3-phosphate <=> D-Erythrose 4-phosphate + D-Xylulose 5-phosphate (R01067, EC 2.2.1.1). Catalysed by transketolase: tkt.
9. D-Fructose 6-phosphate <=> alpha-D-Glucose 6-phosphate. alpha-D-Glucose 6-phosphate <=> D-Fructose 6-phosphate (R13199, EC 5.3.1.9). Catalysed by glucose-6-phosphate isomerase: pgi (K0I62_14605).
10. alpha-D-Glucose 6-phosphate <=> beta-D-Glucose 6-phosphate (R02739, EC 5.1.3.15, 5.3.1.9). Catalysed by glucose-6-phosphate 1-epimerase: K0I62_11280; glucose-6-phosphate isomerase: pgi.

[Methylcitrate cycle (module M00982, complete in this genome)]
1. Oxaloacetate + Propanoyl-CoA <=> 2-Methylcitrate. 2-Methylcitrate + CoA <=> Propanoyl-CoA + Oxaloacetate + H2O (R00931, EC 2.3.3.5). Catalysed by 2-methylcitrate synthase: prpC (K0I62_10505).
2. 2-Methylcitrate <=> 2-Methyl-trans-aconitate. 2-Methylcitrate <=> 2-Methyl-trans-aconitate + H2O (R11263, EC 4.2.1.117). Catalysed by 2-methylcitrate dehydratase (2-methyl-trans-aconitate forming): acnD (K0I62_10500).
3. 2-Methyl-trans-aconitate <=> (Z)-But-2-ene-1,2,3-tricarboxylate (R11264, EC 5.3.3.-). Catalysed by 2-methylaconitate isomerase: prpF (K0I62_10495).
4. (Z)-But-2-ene-1,2,3-tricarboxylate <=> (2S,3R)-3-Hydroxybutane-1,2,3-tricarboxylate. (2S,3R)-3-Hydroxybutane-1,2,3-tricarboxylate <=> (Z)-But-2-ene-1,2,3-tricarboxylate + H2O (R04425, EC 4.2.1.99). Catalysed by aconitate hydratase 2 / 2-methylisocitrate dehydratase: acnB (K0I62_17215).
5. (2S,3R)-3-Hydroxybutane-1,2,3-tricarboxylate <=> Succinate. (2S,3R)-3-Hydroxybutane-1,2,3-tricarboxylate <=> Pyruvate + Succinate (R00409, EC 4.1.3.30). Catalysed by isocitrate/methylisocitrate lyase: aceA (K0I62_05815); methylisocitrate lyase: prpB (K0I62_10510).
6. Succinate <=> Fumarate. Quinone + Succinate <=> Hydroquinone + Fumarate (R02164, EC 1.3.5.1). Catalysed by succinate dehydrogenase flavoprotein subunit: K0I62_17500; succinate dehydrogenase flavoprotein subunit: sdhA (K0I62_11570); succinate dehydrogenase iron-sulfur subunit: K0I62_11565; succinate dehydrogenase cytochrome b subunit: sdhC (K0I62_11580); succinate dehydrogenase membrane anchor subunit: sdhD (K0I62_11575); succinate dehydrogenase iron-sulfur subunit: K0I62_17495; succinate dehydrogenase subunit C: K0I62_17505, K0I62_17510.
7. Fumarate <=> (S)-Malate. (S)-Malate <=> Fumarate + H2O (R01082, EC 4.2.1.2). Catalysed by fumarate hydratase, class I: K0I62_10180; fumarate hydratase, class II: K0I62_00320.
8. (S)-Malate <=> Oxaloacetate. (S)-Malate + NAD+ <=> Oxaloacetate + NADH + H+ (R00342, EC 1.1.1.37). Catalysed by malate dehydrogenase: mdh (K0I62_04015).

[Entner-Doudoroff pathway, glucose-6P => glyceraldehyde-3P + pyruvate (module M00008, complete in this genome)]
1. beta-D-Glucose 6-phosphate <=> D-Glucono-1,5-lactone 6-phosphate. Reaction R02736 (zwf), as in step 1 of module M00004.
2. D-Glucono-1,5-lactone 6-phosphate <=> 6-Phospho-D-gluconate. Reaction R02035 (pgl), as in step 2 of module M00004.
3. 6-Phospho-D-gluconate <=> 2-Dehydro-3-deoxy-6-phospho-D-gluconate. 6-Phospho-D-gluconate <=> 2-Dehydro-3-deoxy-6-phospho-D-gluconate + H2O (R02036, EC 4.2.1.12). Catalysed by phosphogluconate dehydratase: edd (K0I62_10540).
4. 2-Dehydro-3-deoxy-6-phospho-D-gluconate <=> D-Glyceraldehyde 3-phosphate + Pyruvate (R05605, EC 4.1.2.14). Catalysed by 2-dehydro-3-deoxyphosphogluconate aldolase / (4S)-4-hydroxy-2-oxoglutarate aldolase: K0I62_10535.

[Assimilatory sulfate reduction, sulfate => H2S (module M00176, complete in this genome)]
1. Sulfate <=> Adenylyl sulfate. ATP + Sulfate <=> Diphosphate + Adenylyl sulfate (R00529, EC 2.7.7.4). Catalysed by sulfate adenylyltransferase subunit 1: cysN (K0I62_12675); sulfate adenylyltransferase subunit 2: cysD (K0I62_12680).
2. Adenylyl sulfate <=> 3'-Phosphoadenylyl sulfate. ATP + Adenylyl sulfate <=> ADP + 3'-Phosphoadenylyl sulfate (R00509, EC 2.7.1.25). Catalysed by adenylylsulfate kinase: cysC (K0I62_12665).
3. 3'-Phosphoadenylyl sulfate <=> Sulfite. Thioredoxin + 3'-Phosphoadenylyl sulfate <=> Thioredoxin disulfide + Sulfite + Adenosine 3',5'-bisphosphate (R02021, EC 1.8.4.8). Catalysed by phosphoadenosine phosphosulfate reductase: K0I62_03280.
4. Sulfite <=> Hydrogen sulfide. Hydrogen sulfide + 3 NADP+ + 3 H2O <=> Sulfite + 3 NADPH + 3 H+ (R00858, EC 1.8.1.2). Catalysed by sulfite reductase (NADPH) flavoprotein alpha-component: K0I62_03270; sulfite reductase (NADPH) hemoprotein beta-component: cysI (K0I62_03275).

[Dissimilatory nitrate reduction, nitrate => ammonia (module M00530, complete in this genome)]
1. Nitrate => Nitrite. Nitrite + Acceptor + H2O <=> Nitrate + Reduced acceptor (R00798, EC 1.7.99.-). Catalysed by nitrate reductase (cytochrome): napA (K0I62_08695), napA (K0I62_16270). Alternatively: 2 Ferrocytochrome + Nitrate <=> 2 Ferricytochrome + Nitrite + H2O (R03071, EC 1.9.6.1). Catalysed by nitrate reductase (cytochrome): napA.
2. Nitrite <=> Ammonia. Ammonia + 3 NAD+ + 2 H2O <=> Nitrite + 3 NADH + 3 H+ (R00787, EC 1.7.1.15). Catalysed by nitrite reductase (NADH) large subunit: nirB (K0I62_18990); nitrite reductase (NADH) small subunit: nirD (K0I62_18985).

[Phosphate acetyltransferase-acetate kinase pathway, acetyl-CoA => acetate (module M00579, complete in this genome)]
1. Acetyl-CoA <=> Acetyl phosphate. Acetyl-CoA + Orthophosphate <=> CoA + Acetyl phosphate (R00230, EC 2.3.1.8). Catalysed by phosphate acetyltransferase: pta (K0I62_07390).
2. Acetyl phosphate <=> Acetate. ATP + Acetate <=> ADP + Acetyl phosphate (R00315, EC 2.7.2.1). Catalysed by acetate kinase: ackA (K0I62_07395).

[Reductive citrate cycle (Arnon-Buchanan cycle) (module M00173, partly present)]
1. Acetyl-CoA <=> Pyruvate. Reaction R01196 or R10866.
2. Pyruvate <=> Phosphoenolpyruvate. ATP + Pyruvate + H2O <=> AMP + Phosphoenolpyruvate + Orthophosphate (R00199, EC 2.7.9.2). Catalysed by pyruvate, water dikinase: ppsA (K0I62_11970).
3. Phosphoenolpyruvate <=> Oxaloacetate. Orthophosphate + Oxaloacetate <=> H2O + Phosphoenolpyruvate + CO2 (R00345, EC 4.1.1.31). Catalysed by phosphoenolpyruvate carboxylase: ppc (K0I62_00980).
4. Oxaloacetate <=> (S)-Malate. Reaction R00342 (mdh), as in step 8 of module M00982.
5. (S)-Malate <=> Fumarate. Reaction R01082 (K0I62_10180, K0I62_00320), as in step 7 of module M00982.
6. Fumarate <=> Succinate. Reaction R02164 (K0I62_17500, sdhA, K0I62_11565, sdhC, sdhD, K0I62_17495, K0I62_17505, K0I62_17510), as in step 6 of module M00982.
7. Succinate <=> Succinyl-CoA. ATP + Succinate + CoA <=> ADP + Orthophosphate + Succinyl-CoA (R00405, EC 6.2.1.5). Catalysed by succinyl-CoA synthetase alpha subunit: sucD (K0I62_11545); succinyl-CoA synthetase beta subunit: sucC (K0I62_11550).
8. Succinyl-CoA <=> 2-Oxoglutarate. Reaction R01197.
9. 2-Oxoglutarate <=> Isocitrate. Isocitrate + NADP+ <=> 2-Oxoglutarate + CO2 + NADPH + H+ (R00267, EC 1.1.1.42). Catalysed by isocitrate dehydrogenase: K0I62_07335.
10. Isocitrate <=> cis-Aconitate. Isocitrate <=> cis-Aconitate + H2O (R01900, EC 4.2.1.3). Catalysed by aconitate hydratase 2 / 2-methylisocitrate dehydratase: acnB.
11. cis-Aconitate <=> Citrate. Citrate <=> cis-Aconitate + H2O (R01325, EC 4.2.1.3). Catalysed by aconitate hydratase 2 / 2-methylisocitrate dehydratase: acnB.
12. Citrate <=> (3S)-Citryl-CoA. Reaction R01322.
13. (3S)-Citryl-CoA <=> Oxaloacetate + Acetyl-CoA. Reaction R00354.

[Reductive pentose phosphate cycle (Calvin cycle) (module M00165, partly present)]
1. CO2 + D-Ribulose 1,5-bisphosphate <=> 3-Phospho-D-glycerate. Reaction R00024.
2. 3-Phospho-D-glycerate <=> 3-Phospho-D-glyceroyl phosphate. Reaction R01512.
3. 3-Phospho-D-glyceroyl phosphate <=> D-Glyceraldehyde 3-phosphate. Reaction R01061 or R01063.
4. D-Glyceraldehyde 3-phosphate <=> Glycerone phosphate (R01015, EC 5.3.1.1). Catalysed by triosephosphate isomerase (TIM): tpiA (K0I62_13980).
5. D-Glyceraldehyde 3-phosphate + Glycerone phosphate <=> D-Fructose 1,6-bisphosphate. D-Fructose 1,6-bisphosphate <=> Glycerone phosphate + D-Glyceraldehyde 3-phosphate (R01068, EC 4.1.2.13). Catalysed by fructose-bisphosphate aldolase, class II: fba (K0I62_15660).
6. D-Fructose 1,6-bisphosphate <=> D-Fructose 6-phosphate. Reaction R00762.
7. D-Fructose 6-phosphate + D-Glyceraldehyde 3-phosphate <=> D-Erythrose 4-phosphate + D-Xylulose 5-phosphate. Reaction R01067 (tkt), as in step 8 of module M00004.
8. D-Erythrose 4-phosphate + Glycerone phosphate <=> Sedoheptulose 1,7-bisphosphate. Sedoheptulose 1,7-bisphosphate <=> Glycerone phosphate + D-Erythrose 4-phosphate (R01829, EC 4.1.2.13). Catalysed by fructose-bisphosphate aldolase, class II: fba.
9. From the product of step 7: D-Erythrose 4-phosphate + D-Fructose 6-phosphate <=> Sedoheptulose 7-phosphate + D-Glyceraldehyde 3-phosphate. Reaction R08575 (tal), as in step 7 of module M00004.
10. From the product of step 8: Sedoheptulose 1,7-bisphosphate <=> Sedoheptulose 7-phosphate. Reaction R01845.
11. Sedoheptulose 7-phosphate + D-Glyceraldehyde 3-phosphate <=> D-Ribose 5-phosphate + D-Xylulose 5-phosphate. Reaction R01641 (tkt), as in step 6 of module M00004.
12. D-Ribose 5-phosphate <=> D-Ribulose 5-phosphate. Reaction R01056 (rpiA), as in step 5 of module M00004.
13. From the product of step 11: D-Xylulose 5-phosphate <=> D-Ribulose 5-phosphate. Reaction R01529 (rpe), as in step 4 of module M00004.
14. D-Ribulose 5-phosphate <=> D-Ribulose 1,5-bisphosphate. Reaction R01523.

[Formaldehyde assimilation, serine pathway (module M00346, partly present)]
1. Glycine <=> L-Serine. 5,10-Methylenetetrahydrofolate + Glycine + H2O <=> Tetrahydrofolate + L-Serine (R00945, EC 2.1.2.1). Catalysed by glycine hydroxymethyltransferase: K0I62_05145.
2. L-Serine <=> Hydroxypyruvate. L-Serine + Glyoxylate <=> Hydroxypyruvate + Glycine (R00588, EC 2.6.1.45). Catalysed by alanine-glyoxylate transaminase / serine-glyoxylate transaminase / serine-pyruvate transaminase: K0I62_17710.
3. Hydroxypyruvate <=> D-Glycerate. D-Glycerate + NAD+ <=> Hydroxypyruvate + NADH + H+ (R01388, EC 1.1.1.29). Catalysed by glycerate dehydrogenase: K0I62_04115.
4. D-Glycerate <=> 2-Phospho-D-glycerate. D-Glycerate + ATP <=> 2-Phospho-D-glycerate + ADP (R08572, EC 2.7.1.165). Catalysed by glycerate 2-kinase: K0I62_06515.
5. 2-Phospho-D-glycerate <=> Phosphoenolpyruvate. 2-Phospho-D-glycerate <=> Phosphoenolpyruvate + H2O (R00658, EC 4.2.1.11). Catalysed by enolase 1/2/3: eno (K0I62_05250).
6. Phosphoenolpyruvate <=> Oxaloacetate. Reaction R00345 (ppc), as in step 3 of module M00173.
7. Oxaloacetate <=> (S)-Malate. Reaction R00342 (mdh), as in step 8 of module M00982.
8. (S)-Malate <=> L-Malyl-CoA. Reaction R01256.
9. L-Malyl-CoA <=> Glyoxylate. Reaction R00473.
10. Glyoxylate <=> Glycine. Reaction R00588 (K0I62_17710), as in step 2 of module M00346.

[Further reactions]
- Acetyl-CoA <=> Malonyl-CoA. ATP + Acetyl-CoA + HCO3- <=> ADP + Orthophosphate + Malonyl-CoA (R00742, EC 6.4.1.2). Catalysed by acetyl-CoA carboxylase, biotin carboxylase subunit: accC (K0I62_16995); acetyl-CoA carboxylase biotin carboxyl carrier protein: accB (K0I62_16990).
- 3-Hydroxypropionyl-CoA <=> Propenoyl-CoA. 3-Hydroxypropionyl-CoA <=> Propenoyl-CoA + H2O (R03045, EC 4.2.1.17). Catalysed by enoyl-CoA hydratase: K0I62_01350, K0I62_02760; 3-hydroxyacyl-CoA dehydrogenase / enoyl-CoA hydratase / 3-hydroxybutyryl-CoA epimerase: fadJ (K0I62_07080); 3-hydroxyacyl-CoA dehydrogenase / enoyl-CoA hydratase / 3-hydroxybutyryl-CoA epimerase / enoyl-CoA isomerase: fadB (K0I62_00090).
- Crotonoyl-CoA <=> (S)-3-Hydroxybutanoyl-CoA. (S)-3-Hydroxybutanoyl-CoA <=> Crotonoyl-CoA + H2O (R03026, EC 4.2.1.17). Catalysed by enoyl-CoA hydratase: K0I62_01350, K0I62_02760; 3-hydroxyacyl-CoA dehydrogenase / enoyl-CoA hydratase / 3-hydroxybutyryl-CoA epimerase: fadJ; 3-hydroxyacyl-CoA dehydrogenase / enoyl-CoA hydratase / 3-hydroxybutyryl-CoA epimerase / enoyl-CoA isomerase: fadB.
- (S)-3-Hydroxybutanoyl-CoA <=> Acetoacetyl-CoA. (S)-3-Hydroxybutanoyl-CoA + NAD+ <=> Acetoacetyl-CoA + NADH + H+ (R01975, EC 1.1.1.35). Catalysed by 3-hydroxyacyl-CoA dehydrogenase / enoyl-CoA hydratase / 3-hydroxybutyryl-CoA epimerase: fadJ; 3-hydroxyacyl-CoA dehydrogenase / enoyl-CoA hydratase / 3-hydroxybutyryl-CoA epimerase / enoyl-CoA isomerase: fadB.
- Acetoacetyl-CoA <=> Acetyl-CoA. 2 Acetyl-CoA <=> CoA + Acetoacetyl-CoA (R00238, EC 2.3.1.16, 2.3.1.9). Catalysed by acetyl-CoA C-acetyltransferase: K0I62_08265; acetyl-CoA acyltransferase: fadA (K0I62_00085), fadI (K0I62_07075).
- Acetaldehyde <=> Acetyl-CoA. Acetaldehyde + CoA + NAD+ <=> Acetyl-CoA + NADH + H+ (R00228, EC 1.2.1.10). Catalysed by acetaldehyde dehydrogenase / alcohol dehydrogenase: adhE (K0I62_10150).
- Oxaloacetate + Acetyl-CoA <=> Citrate. Citrate + CoA <=> Acetyl-CoA + H2O + Oxaloacetate (R00351, EC 2.3.3.1, 2.3.3.5). Catalysed by citrate synthase: K0I62_11585; 2-methylcitrate synthase: prpC.
- Isocitrate <=> Oxalosuccinate. Isocitrate + NADP+ <=> Oxalosuccinate + NADPH + H+ (R01899, EC 1.1.1.42). Catalysed by isocitrate dehydrogenase: K0I62_07335.
- Oxalosuccinate <=> 2-Oxoglutarate. Oxalosuccinate <=> 2-Oxoglutarate + CO2 (R00268, EC 1.1.1.42). Catalysed by isocitrate dehydrogenase: K0I62_07335.
- 2-Oxoglutarate <=> L-Glutamate. L-Glutamate + NADP+ + H2O <=> 2-Oxoglutarate + Ammonia + NADPH + H+ (R00248, EC 1.4.1.13). Catalysed by glutamate synthase (NADPH) large chain: gltB (K0I62_14905).
- 5-Aminopentanoate <=> 5-Oxopentanoate. 5-Aminopentanoate + 2-Oxoglutarate <=> 5-Oxopentanoate + L-Glutamate (R02274, EC 2.6.1.48). Catalysed by 4-aminobutyrate aminotransferase / (S)-3-amino-2-methylpropionate transaminase / 5-aminovalerate transaminase: gabT (K0I62_16100).
- 5-Oxopentanoate <=> Glutarate. 5-Oxopentanoate + NAD+ + H2O <=> Glutarate + NADH + H+ (R02401, EC 1.2.1.20). Catalysed by succinate-semialdehyde dehydrogenase / glutarate-semialdehyde dehydrogenase: K0I62_16105.
- 5-Carboxy-2-pentenoyl-CoA <=> (3S)-3-Hydroxyadipyl-CoA. 5-Carboxy-2-pentenoyl-CoA + H2O <=> (3S)-3-Hydroxyadipyl-CoA (R06942, EC 4.2.1.17). Catalysed by enoyl-CoA hydratase: K0I62_01350, K0I62_02760; 3-hydroxyacyl-CoA dehydrogenase / enoyl-CoA hydratase / 3-hydroxybutyryl-CoA epimerase: fadJ; 3-hydroxyacyl-CoA dehydrogenase / enoyl-CoA hydratase / 3-hydroxybutyryl-CoA epimerase / enoyl-CoA isomerase: fadB.
- (3S)-3-Hydroxyadipyl-CoA <=> 3-Oxoadipyl-CoA. (3S)-3-Hydroxyadipyl-CoA + NAD+ <=> 3-Oxoadipyl-CoA + NADH + H+ (R06941, EC 1.1.1.35). Catalysed by 3-hydroxyacyl-CoA dehydrogenase / enoyl-CoA hydratase / 3-hydroxybutyryl-CoA epimerase: fadJ; 3-hydroxyacyl-CoA dehydrogenase / enoyl-CoA hydratase / 3-hydroxybutyryl-CoA epimerase / enoyl-CoA isomerase: fadB.
- 3-Oxoadipyl-CoA <=> Succinyl-CoA. Succinyl-CoA + Acetyl-CoA <=> CoA + 3-Oxoadipyl-CoA (R00829, EC 2.3.1.16). Catalysed by acetyl-CoA acyltransferase: fadA, fadI.
- Acetate <=> Acetyl-CoA. ATP + Acetate + CoA <=> AMP + Diphosphate + Acetyl-CoA (R00235, EC 6.2.1.1). Catalysed by acetyl-CoA synthetase: acs (K0I62_12035).
- 10-Formyltetrahydrofolate <=> 5,10-Methenyltetrahydrofolate. 5,10-Methenyltetrahydrofolate + H2O <=> 10-Formyltetrahydrofolate + H+ (R01655, EC 3.5.4.9). Catalysed by methylenetetrahydrofolate dehydrogenase (NADP+) / methenyltetrahydrofolate cyclohydrolase: folD (K0I62_06625).
- 5,10-Methenyltetrahydrofolate <=> 5,10-Methylenetetrahydrofolate. 5,10-Methylenetetrahydrofolate + NADP+ <=> 5,10-Methenyltetrahydrofolate + NADPH (R01220, EC 1.5.1.5). Catalysed by methylenetetrahydrofolate dehydrogenase (NADP+) / methenyltetrahydrofolate cyclohydrolase: folD.
- 5,10-Methylenetetrahydrofolate <=> 5-Methyltetrahydrofolate. 5-Methyltetrahydrofolate + NAD+ <=> 5,10-Methylenetetrahydrofolate + NADH + H+ (R07168, EC 1.5.1.54). Catalysed by methylenetetrahydrofolate reductase (NADH): metF (K0I62_02665).
- (2R)-3-Sulfolactate <=> 3-Sulfopyruvate. (2R)-3-Sulfolactate + NAD+ <=> 3-Sulfopyruvate + NADH + H+ (R07136, EC 1.1.1.37). Catalysed by malate dehydrogenase: mdh.
- L-Aspartate <=> 4-Phospho-L-aspartate. ATP + L-Aspartate <=> ADP + 4-Phospho-L-aspartate (R00480, EC 2.7.2.4). Catalysed by aspartate kinase: lysC (K0I62_03635); bifunctional aspartokinase / homoserine dehydrogenase 1: thrA (K0I62_14650); bifunctional aspartokinase / homoserine dehydrogenase 2: K0I62_02660.
- 4-Phospho-L-aspartate <=> L-Aspartate 4-semialdehyde. L-Aspartate 4-semialdehyde + Orthophosphate + NADP+ <=> 4-Phospho-L-aspartate + NADPH + H+ (R02291, EC 1.2.1.11). Catalysed by aspartate-semialdehyde dehydrogenase: K0I62_07975.
- (S)-Malate <=> Pyruvate + CO2. (S)-Malate + NADP+ <=> Pyruvate + CO2 + NADPH + H+ (R00216, EC 1.1.1.40). Catalysed by malate dehydrogenase (oxaloacetate-decarboxylating)(NADP+): K0I62_17355.
- 3-(Methylthio)propanoyl-CoA <=> 3-(Methylthio)acryloyl-CoA. 3-(Methylthio)propanoyl-CoA + Acceptor <=> 3-(Methylthio)acryloyl-CoA + Reduced acceptor (R11130, EC 1.3.99.41). Catalysed by 3-(methylsulfanyl)propanoyl-CoA dehydrogenase: K0I62_09860, K0I62_11275.
- Glycolate <=> Glyoxylate. Glycolate + NAD+ <=> Glyoxylate + NADH + H+ (R00717, EC 1.1.1.29). Catalysed by glycerate dehydrogenase: K0I62_04115.
- Succinate <=> Fumarate. Succinate + 2 Ferricytochrome c <=> Fumarate + 2 Ferrocytochrome c (R13137, EC 1.3.2.4). Catalysed by fumarate reductase (cytochrome): K0I62_03605.
- (S)-Malate <=> Glyoxylate. (S)-Malate + CoA <=> Acetyl-CoA + H2O + Glyoxylate (R00472, EC 2.3.3.9). Catalysed by malate synthase: aceB (K0I62_05810), K0I62_06430.
